Pathway: Protein export - Capnocytophaga sp. H2931
KEGG pathway capq03060
Organism: Capnocytophaga sp. H2931 (Prokaryotes > Bacteria > Bacteroidota > Capnocytophaga)
Genes are placed on KEGG's reference pathway by orthology. The organism may not use every step.
Class: Genetic Information Processing > Folding, sorting and degradation

[Genes]
- CGC52_03130: preprotein translocase subunit SecY [K03076]
- secE (CGC52_02655): preprotein translocase subunit SecE [K03073]
- secG (CGC52_06725): preprotein translocase subunit SecG [K03075]
- CGC52_09660: protein translocase subunit SecDF [K12257]
- yajC (CGC52_08300): preprotein translocase subunit YajC [K03210]
- CGC52_01680: membrane protein insertase YidC [K03217]
- secA (CGC52_01010): preprotein translocase subunit SecA [K03070; EC 7.4.2.8]
- CGC52_10510: signal recognition particle protein [K03106; EC 3.6.5.4]
- ffs (CGC52_07695): signal recognition particle sRNA small type [K01983]
- CGC52_08430: signal recognition particle-docking protein FtsY [K03110]
- CGC52_07590: twin-arginine translocase TatA/TatE family subunit [K03116]
- CGC52_05040: twin-arginine translocase TatA/TatE family subunit [K03116]
- tatC (CGC52_00725): twin-arginine translocase subunit TatC [K03118]
- lepB (CGC52_01045): signal peptidase I [K03100; EC 3.4.21.89]
- CGC52_08460: lipoprotein signal peptidase [K03101; EC 3.4.23.36]
